Glycine, serine, alanine, and threonine metabolism in Aeromonas veronii B565
Subsystem of AGORA 1.03 Aeromonas veronii B565, a genome-scale metabolic model of Aeromonas veronii B565. It holds 18 reactions and 31 genes.

reaction | equation | compartment | EC | gene rule | PMID
ASPKi: aspartate kinase, irreversible | L-aspartate(1-) + ATP => 4-Phospho-L-aspartate + ADP | cytosol | - | 998088.4.peg.1597 or 998088.4.peg.2840 or 998088.4.peg.3607 or 998088.4.peg.3639 | -
ASAD: aspartate-semialdehyde dehydrogenase | L-Aspartate 4-semialdehyde + Nicotinamide adenine dinucleotide phosphate + hydrogenphosphate <=> 4-Phospho-L-aspartate + proton + Nicotinamide adenine dinucleotide phosphate - reduced | cytosol | 1.2.1.11 | 998088.4.peg.1581 or 998088.4.peg.2115 | -
CHOLD: choline dehydrogenase | Choline + Nicotinamide adenine dinucleotide => betaine aldehyde + proton + Nicotinamide adenine dinucleotide - reduced | cytosol | 1.1.1, 1.1.1.1 | g.3886.peg.846 or g.3886.peg.1913 or g.3886.peg.759 or g.3886.peg.3228 | -
HSDx: homoserine dehydrogenase (NADH) | L-homoserine + Nicotinamide adenine dinucleotide <=> L-Aspartate 4-semialdehyde + proton + Nicotinamide adenine dinucleotide - reduced | cytosol | - | 998088.4.peg.2840 or 998088.4.peg.3607 | -
HSDy: homoserine dehydrogenase (NADPH) | L-homoserine + Nicotinamide adenine dinucleotide phosphate <=> L-Aspartate 4-semialdehyde + proton + Nicotinamide adenine dinucleotide phosphate - reduced | cytosol | 1.1.1.3 | 998088.4.peg.2840 or 998088.4.peg.3607 | -
HSK: homoserine kinase | ATP + L-homoserine => ADP + proton + O-phosphonato-L-homoserine(2-) | cytosol | 2.7.1.39 | 998088.4.peg.2839 | -
THRS: Threonine Synthase | Water + O-phosphonato-L-homoserine(2-) => hydrogenphosphate + L-threonine | cytosol | 4.2.3.1 | 998088.4.peg.2838 | -
THRD: L-threonine dehydrogenase | Nicotinamide adenine dinucleotide + L-threonine => L-2-amino-3-oxobutanoic acid + proton + Nicotinamide adenine dinucleotide - reduced | cytosol | 1.1.1.103 | 998088.4.peg.62 | -
GLYAT: glycine C-acetyltransferase | Acetyl-CoA + Glycine <=> L-2-amino-3-oxobutanoic acid + Coenzyme A | cytosol | 2.3.1.29, 2.3.1.37 | 998088.4.peg.63 | -
THRD_L: L-Threonine Deaminase | L-threonine => 2-Oxobutanoate + Ammonium | cytosol | 4.3.1.19 | 998088.4.peg.1155 or 998088.4.peg.3881 | -
PGCDr: 3-Phospho-D-glycerateNAD+ 2-oxidoreductase | 3-Phospho-D-glycerate + Nicotinamide adenine dinucleotide <=> 3-phosphonatooxypyruvate(3-) + proton + Nicotinamide adenine dinucleotide - reduced | cytosol | - | 998088.4.peg.1428 or 998088.4.peg.3279 or 998088.4.peg.555 or 998088.4.peg.943 | -
PSERT: Phosphoserine Transaminase | 3-phosphonatooxypyruvate(3-) + L-glutamate(1-) => 2-Oxoglutarate + O-Phospho-L-serine | cytosol | 2.6.1.52 | 998088.4.peg.2266 | -
PSP_L: Phosphoserine Phosphatase (L-Serine) | Water + O-Phospho-L-serine => hydrogenphosphate + L-serine | cytosol | 3.1.3.3 | 998088.4.peg.1539 or 998088.4.peg.233 or 998088.4.peg.3485 | -
GHMT2r: Glycine Hydroxymethyltransferase, Reversible | L-serine + 5,6,7,8-Tetrahydrofolate <=> Glycine + Water + 5,10-Methylenetetrahydrofolate | cytosol | 2.1.2.1 | 998088.4.peg.3256 | -
GCCa: glycine-cleavage complex | Glycine + proton + Lipoylprotein => S-Aminomethyldihydrolipoylprotein + carbon dioxide | cytosol | 1.4.4.2 | g.3886.peg.572 | -
GCCb: glycine cleavage complex | S-Aminomethyldihydrolipoylprotein + 5,6,7,8-Tetrahydrofolate => Dihydrolipolprotein + 5,10-Methylenetetrahydrofolate + Ammonium | cytosol | 2.1.2.10 | (g.3886.peg.925 and g.3886.peg.436) or g.3886.peg.1390 | -
GCCc: glycine-cleavage complex | Dihydrolipolprotein + Nicotinamide adenine dinucleotide => proton + Lipoylprotein + Nicotinamide adenine dinucleotide - reduced | cytosol | 1.8.1.4 | g.3886.peg.3492 or (g.3886.peg.572 and g.3886.peg.436) or (unknown gene and g.3886.peg.436 and unknown gene) | -
SERD_D: d_Serine deaminase | D-serine => Ammonium + pyruvate | cytosol | 4.3.1.18 | g.3886.peg.86 | -